Organism: Tannerella forsythia
Category: Metabolite Pathway / Metabolic
Propagated by homology from SMP0002107

Description
ADP-L-glycero-β-D-manno-heptose is a precursor for the inner core lipopolysaccharide (LPS), which is the outer membrane of Gram-negative bacteria. LPS is consisted of lipid A, a core oligosaccharide, and an O-specific polysaccharide (O antigen). This biosynthesis pathway starts with catalyzation of D-sedoheptulose 7-phosphate that produced from pentose phosphate pathway to form D-glycero-D-manno-heptose 7-phosphate by lysophospholipid acyltransferase. D-glycero-D-manno-heptose 7-phosphate later undergoes catalyze to form D-glycero-β-D-manno-heptose 1,7-bisphosphate by fused heptose 7-phosphate kinase (also known as heptose 1-phosphate adenyltransferase) that powered by ATP. D-glycero-β-D-manno-heptose 1,7-bisphosphate will go through hydrolysis by D,D-heptose 1,7-bisphosphate phosphatase to form D-glycero-β-D-manno-heptose 1-phosphate and a phosphate. D-glycero-β-D-manno-heptose 1-phosphate will form ADP-D-Glycero-D-manno-heptose and diphosphate, and eventually ADP-D-Glycero-D-manno-heptose will be biotransformed to ADP-L-glycero-β-D-manno-heptose as the end product of this pathway by ADP-L-glycero-D-mannoheptose-6-epimerase.

Pathway: ADP-L-glycero-beta-D-manno-heptose Biosynthesis (SMP0487714)